A KEGG organism pathway
Organism: Aeromonas sp. ASNIH3 (Prokaryotes > Bacteria > other Gammaproteobacteria > Aeromonas)
The steps and any description are KEGG's general ones. This genome's genes are matched to them by orthology.

Reaction sequence 1:
(1) L-Aspartate => 4-Phospho-L-aspartate. ATP + L-Aspartate <=> ADP + 4-Phospho-L-aspartate (R00480, EC 2.7.2.4). Catalysed by aspartate kinase: C2U39_08470, C2U39_19685; bifunctional aspartokinase / homoserine dehydrogenase 1: C2U39_15265; bifunctional aspartokinase / homoserine dehydrogenase 2: C2U39_03335.
(2) 4-Phospho-L-aspartate => L-Aspartate 4-semialdehyde. L-Aspartate 4-semialdehyde + Orthophosphate + NADP+ <=> 4-Phospho-L-aspartate + NADPH + H+ (R02291, EC 1.2.1.11). Catalysed by aspartate-semialdehyde dehydrogenase: asd (C2U39_09440), C2U39_13190.
(3) L-Aspartate 4-semialdehyde => (2S,4S)-4-Hydroxy-2,3,4,5-tetrahydrodipicolinate. L-Aspartate 4-semialdehyde + Pyruvate <=> (2S,4S)-4-Hydroxy-2,3,4,5-tetrahydrodipicolinate + H2O (R10147, EC 4.3.3.7). Catalysed by 4-hydroxy-tetrahydrodipicolinate synthase: C2U39_03080, C2U39_17980.
(4) (2S,4S)-4-Hydroxy-2,3,4,5-tetrahydrodipicolinate => 2,3,4,5-Tetrahydrodipicolinate. 2,3,4,5-Tetrahydrodipicolinate + NAD+ + H2O <=> (2S,4S)-4-Hydroxy-2,3,4,5-tetrahydrodipicolinate + NADH + H+ (R04198, EC 1.17.1.8). Catalysed by 4-hydroxy-tetrahydrodipicolinate reductase: C2U39_13435. Alternatively: 2,3,4,5-Tetrahydrodipicolinate + NADP+ + H2O <=> (2S,4S)-4-Hydroxy-2,3,4,5-tetrahydrodipicolinate + NADPH + H+ (R04199, EC 1.17.1.8). Catalysed by 4-hydroxy-tetrahydrodipicolinate reductase: C2U39_13435.
(5) 2,3,4,5-Tetrahydrodipicolinate => N-Succinyl-2-L-amino-6-oxoheptanedioate. Succinyl-CoA + 2,3,4,5-Tetrahydrodipicolinate + H2O <=> CoA + N-Succinyl-2-L-amino-6-oxoheptanedioate (R04365, EC 2.3.1.117). Catalysed by 2,3,4,5-tetrahydropyridine-2,6-dicarboxylate N-succinyltransferase: dapD (C2U39_16600).
(6) N-Succinyl-2-L-amino-6-oxoheptanedioate <=> N-Succinyl-LL-2,6-diaminoheptanedioate. N-Succinyl-LL-2,6-diaminoheptanedioate + 2-Oxoglutarate <=> N-Succinyl-2-L-amino-6-oxoheptanedioate + L-Glutamate (R04475, EC 2.6.1.17). Catalysed by acetylornithine/N-succinyldiaminopimelate aminotransferase: C2U39_05885.
(7) N-Succinyl-LL-2,6-diaminoheptanedioate => LL-2,6-Diaminoheptanedioate. N-Succinyl-LL-2,6-diaminoheptanedioate + H2O <=> Succinate + LL-2,6-Diaminoheptanedioate (R02734, EC 3.5.1.18). Catalysed by succinyl-diaminopimelate desuccinylase: dapE (C2U39_06940).
(8) LL-2,6-Diaminoheptanedioate <=> meso-2,6-Diaminoheptanedioate (R02735, EC 5.1.1.7). Catalysed by diaminopimelate epimerase: C2U39_01550.
(9) meso-2,6-Diaminoheptanedioate => L-Lysine. meso-2,6-Diaminoheptanedioate <=> L-Lysine + CO2 (R00451, EC 4.1.1.20). Catalysed by diaminopimelate decarboxylase: lysA (C2U39_01545).

Further reactions:
* 2-Oxoadipate <=> L-2-Aminoadipate. L-2-Aminoadipate + 2-Oxoglutarate <=> 2-Oxoadipate + L-Glutamate (R01939, EC 2.6.1.39). Catalysed by 2-aminoadipate transaminase: C2U39_04445.
* meso-2,6-Diaminoheptanedioate => UDP-N-acetylmuramoyl-L-alanyl-gamma-D-glutamyl-meso-2,6-diaminopimelate. ATP + UDP-N-acetylmuramoyl-L-alanyl-D-glutamate + meso-2,6-Diaminoheptanedioate <=> ADP + Orthophosphate + UDP-N-acetylmuramoyl-L-alanyl-gamma-D-glutamyl-meso-2,6-diaminopimelate (R02788, EC 6.3.2.13). Catalysed by UDP-N-acetylmuramoyl-L-alanyl-D-glutamate--2,6-diaminopimelate ligase: C2U39_02605.
* UDP-N-acetylmuramoyl-L-alanyl-gamma-D-glutamyl-meso-2,6-diaminopimelate => UDP-N-acetylmuramoyl-L-alanyl-D-glutamyl-6-carboxy-L-lysyl-D-alanyl-D-alanine. ATP + UDP-N-acetylmuramoyl-L-alanyl-gamma-D-glutamyl-meso-2,6-diaminopimelate + D-Alanyl-D-alanine <=> ADP + Orthophosphate + UDP-N-acetylmuramoyl-L-alanyl-D-glutamyl-6-carboxy-L-lysyl-D-alanyl-D-alanine (R04617, EC 6.3.2.10). Catalysed by UDP-N-acetylmuramoyl-tripeptide--D-alanyl-D-alanine ligase: C2U39_02610.
* L-Homoserine <=> L-Aspartate 4-semialdehyde. L-Homoserine + NAD+ <=> L-Aspartate 4-semialdehyde + NADH + H+ (R01773, EC 1.1.1.3). Catalysed by bifunctional aspartokinase / homoserine dehydrogenase 1: C2U39_15265; bifunctional aspartokinase / homoserine dehydrogenase 2: C2U39_03335.
* L-Homoserine <=> L-Aspartate 4-semialdehyde. L-Homoserine + NADP+ <=> L-Aspartate 4-semialdehyde + NADPH + H+ (R01775, EC 1.1.1.3). Catalysed by bifunctional aspartokinase / homoserine dehydrogenase 1: C2U39_15265; bifunctional aspartokinase / homoserine dehydrogenase 2: C2U39_03335.

Name of this pathway: Lysine biosynthesis - Aeromonas sp. ASNIH3
KEGG pathway aea00300
Class: Metabolism > Amino acid metabolism

Modules complete in this genome:
* Lysine biosynthesis, succinyl-DAP pathway, aspartate => lysine (M00016)
